One subsystem of 1134454.3 (emmamglass/ProbioticsAndWomensHealth), a genome-scale metabolic model of Cutibacterium acnes HL096PA1: 4 reactions and 9 genes.
The model file names no subsystems; reactions are grouped by the subsystem or pathway that their identifiers have in BiGG, VMH, KEGG or MetaCyc, so a group may be only a fragment of its pathway.
Identifiers like msg:MSMEI_6651 are KEGG genes, often of other species, which seem to stand in for this genome's matching genes.

- cis-3-Chloro-2-propene-1-ol + NAD <=> cis-3-Chloroallyl aldehyde + NADH + H+ in the cytosol. cis-3-Chloro-2-propene-1-ol:NAD+ oxidoreductase (EC 1.1.1.1), encoded by msg:MSMEI_6651 or kra:Krad_2224 or wei:EQG49_11970 or reh:H16_B1699 or bul:BW21_1944 or pac:PPA0539.
- H2O + cis-3-Chloroallyl aldehyde => cis-3-Chloroacrylic acid + 3 H+ in the cytosol. rxn06890 (EC 1.2.1.3), encoded by sld:T261_0279.
- Ethyne + H2O + ATP + H+ + Reducedferredoxin <=> Ethylene + ADP + Phosphate + Oxidizedferredoxin in the cytosol. Reduced Ferredoxin:Acetylene Oxidoreductase (Atp-Hydrolysing) (EC 1.18.6.1), encoded by ehl:EHLA_0587 or dfg:B0537_10010.
- 2-Chloroethanal + H2O + NAD <=> Chloroacetic acid + NADH + 2 H+ in the cytosol. Chloroacetaldehyde:NAD+ oxidoreductase (EC 1.2.1.-, 1.2.1.3), encoded by sld:T261_0279.

Genes: msg:MSMEI_6651, kra:Krad_2224, wei:EQG49_11970, reh:H16_B1699, bul:BW21_1944, pac:PPA0539, ehl:EHLA_0587, dfg:B0537_10010, sld:T261_0279

Subsystem: Chloroalkane and chloroalkene degradation